KBase model GCF_000313635.1: Lipopolysaccharide Biosynthesis / Recycling
Organism: Mesomycoplasma hyorhinis SK76
10 reactions.
The model file names no subsystems; reactions are grouped by the subsystem or pathway that their identifiers have in BiGG, VMH, KEGG or MetaCyc, so a group may be only a fragment of its pathway.

1. LPS heptose kinase I (LPS core synthesis) (rxn08708_c0)
   ATP + heptosyl-heptosyl-kdo2-lipidA => ADP + 4 H+ + phospho-heptosyl-heptosyl-kdo2-lipidA  (cytosol)

2. heptosyltransferase III (LPS core synthesis) (rxn08712_c0)
   ADP-L-glycero-D-manno-heptose + phospho-heptosyl-heptosyl-kdo2-lipidA => ADP + heptosyl-phospho-heptosyl-heptosyl-kdo2-lipidA  (cytosol)

3. LPS heptose kinase II (LPS core synthesis) (rxn08709_c0)
   ATP + heptosyl-phospho-heptosyl-heptosyl-kdo2-lipidA => ADP + H+ + phospho-heptosyl-phospho-heptosyl-heptosyl-kdo2-lipidA  (cytosol)

4. 3-deoxy-D-manno-octulosonic acid transferase III (LPS core biosynthesis) (rxn08954_c0)
   CMP-KDO + phospho-heptosyl-phospho-heptosyl-heptosyl-kdo2-lipidA => CMP + H+ + kdo-phospho-heptosyl-phospho-heptosyl-heptosyl-kdo2-lipidA  (cytosol)

5. rhamnosyltransferase I (LPS core biosynthesis) (rxn09225_c0)
   4 H+ + dTDP-rhamnose + kdo-phospho-heptosyl-phospho-heptosyl-heptosyl-kdo2-lipidA => dTDP + inner core oligosaccharide lipid A  (cytosol)

6. glucosyltransferase I (LPS core synthesis) (rxn08618_c0)
   UDP-glucose + inner core oligosaccharide lipid A => UDP + 4 H+ + glucosyl-inner core oligosaccharide lipid A  (cytosol)

7. galactosyltransferase I (LPS core synthesis) (rxn08583_c0)
   UDP-glucose + glucosyl-inner core oligosaccharide lipid A => UDP + galactosyl-glucosyl-inner core oligosaccharide lipid A  (cytosol)

8. glucosyltransferase II (LPS core synthesis) (rxn08619_c0)
   UDP-glucose + galactosyl-glucosyl-inner core oligosaccharide lipid A => UDP + glucosyl-galactosyl-glucosyl-inner core oligosaccharide lipid A  (cytosol)

9. glucosyltransferase III (LPS core synthesis) (rxn08620_c0)
   UDP-glucose + glucosyl-galactosyl-glucosyl-inner core oligosaccharide lipid A => UDP + glucosyl-glucosyl-galactosyl-glucosyl-inner core oligosaccharide lipid A  (cytosol)

10. heptosyltransferase IV (LPS core synthesis) (rxn08713_c0)
   ADP-L-glycero-D-manno-heptose + glucosyl-glucosyl-galactosyl-glucosyl-inner core oligosaccharide lipid A => ADP + core oligosaccharide lipid A  (cytosol)